One subsystem of Path2Models BMID000000141772, a genome-scale metabolic model of Escherichia coli O45:K1 (strain S88 / ExPEC): 43 reactions and 106 genes.
The model assigns no subsystems; reactions are grouped by the KEGG pathway of their KEGG reaction, so a group may be only a fragment of its pathway. Arrows are two-way because the pipeline did not curate directions.

1. Acetyl-CoA:acetyl-CoA C-acetyltransferase, EC 2.3.1.16, 2.3.1.9
   CoA + acetoacetyl-CoA(4-) <=> 2 acetyl-CoA(4-)  (intracellular)
   Genes: ECS88_2373 or ECS88_3141

2. acetyl-CoA:enzyme N6-(dihydrolipoyl)lysine S-acetyltransferase, EC 2.3.1.12
   dihydrolipoylprotein + acetyl-CoA(4-) <=> CoA + [Dihydrolipoyllysine-residue acetyltransferase] S-acetyldihydrolipoyllysine  (intracellular)
   Genes: ECS88_0124 or ECS88_0123 or ECS88_0125 or ECS88_4536

3. R03270, EC 1.2.4.1
   H(+) + [Dihydrolipoyllysine-residue acetyltransferase] S-acetyldihydrolipoyllysine + Thiamine diphosphate <=> 2-Hydroxyethyl-ThPP + Enzyme N6-(lipoyl)lysine  (intracellular)
   Genes: ECS88_0123 or ECS88_0124 or ECS88_0125 or ECS88_4536

4. pyruvate:thiamin diphosphate acetaldehydetransferase (decarboxylating), EC 1.2.4.1, 2.2.1.6, 4.1.1.1
   H(+) + H(+) + pyruvate + Thiamine diphosphate <=> CO(2) + 2-Hydroxyethyl-ThPP  (intracellular)
   Genes: ECS88_0123 or ECS88_0081 or ECS88_0082 or ECS88_4095 or ECS88_4096 or ECS88_4191 or ECS88_4192 or ECS88_0124 or ECS88_0125 or ECS88_4536 or MetaCyc_GJWP_895_MONOMER or MetaCyc_GJWP_126_MONOMER

5. ATP:oxaloacetate carboxy-lyase (transphosphorylating;phosphoenolpyruvate-forming), EC 4.1.1.49
   CO(2) + ADP + phosphoenolpyruvate <=> ATP + oxaloacetate  (intracellular)
   Genes: ECS88_3790 or ECS88_4411 or MetaCyc_GJWP_3776_MONOMER

6. (S)-malate:NAD+ oxidoreductase, EC 1.1.1.299, 1.1.1.37, 1.1.1.38
   H(+) + NADH(2-) + oxaloacetate <=> NAD(+) + (S)-malate  (intracellular)
   Genes: ECS88_3612 or MetaCyc_GJWP_3602_MONOMER

7. (S)-malate hydro-lyase (fumarate-forming), EC 4.2.1.2
   H2O + fumarate(2-) <=> (S)-malate  (intracellular)
   Genes: ECS88_1657 or ECS88_1658 or ECS88_4623 or MetaCyc_GJWP_1657_MONOMER or MetaCyc_GJWP_1658_MONOMER or MetaCyc_GJWP_4592_MONOMER

8. (S)-malate:NAD+ oxidoreductase (decarboxylating), EC 1.1.1.38, 1.1.1.39, 1.1.1.40, 4.1.1.3
   NAD(+) + (S)-malate <=> NADH(2-) + CO(2) + pyruvate  (intracellular)
   Genes: ECS88_1573 or ECS88_2642 or MetaCyc_GJWP_1526_MONOMER or MetaCyc_GJWP_2314_MONOMER or MetaCyc_GJWP_2439_MONOMER or MetaCyc_GJWP_3222_MONOMER or MetaCyc_GJWP_3416_MONOMER or MetaCyc_GJWP_4762_MONOMER or MetaCyc_GJWP_1575_MONOMER

9. phosphate:oxaloacetate carboxy-lyase (adding phosphate;phosphoenolpyruvate-forming), EC 4.1.1.31
   H(+) + oxaloacetate + phosphate <=> CO(2) + H2O + phosphoenolpyruvate  (intracellular)
   Genes: ECS88_4411 or ECS88_3790

10. (S)-Malate:NADP+ oxidoreductase(oxaloacetate-decarboxylating), EC 1.1.1.38, 1.1.1.39, 1.1.1.40, 4.1.1.3
   CO(2) + pyruvate + NADPH <=> NADP(+) + (S)-malate  (intracellular)
   Genes: ECS88_2642 or MetaCyc_GJWP_2635_MONOMER

11. (S)-Malate:(acceptor) oxidoreductase, EC 1.1.5.4, 1.1.99.16
   H(+) + FAD + (S)-malate <=> H(+) + FADH2 + oxaloacetate  (intracellular)
   Genes: ECS88_2358

12. (S)-Lactate:oxaloacetate oxidoreductase, EC 1.1.99.7
   pyruvate + (S)-malate <=> (S)-lactate + oxaloacetate  (intracellular)
   Genes: ECS88_4022 or ECS88_4540

13. (S)-Lactate:NAD+ oxidoreductase, EC 1.1.1.27
   H(+) + NADH(2-) + pyruvate <=> (S)-lactate + NAD(+)  (intracellular)
   Genes: ECS88_4540 or ECS88_4022 or MetaCyc_GJWP_3602_MONOMER

14. (S)-lactaldehyde:NAD+ oxidoreductase, EC 1.2.1.-, 1.2.1.21, 1.2.1.22
   H2O + (S)-lactaldehyde + NAD(+) <=> 2 H(+) + NADH(2-) + (S)-lactate  (intracellular)
   Genes: ECS88_1511 or MetaCyc_GJWP_1514_MONOMER or MetaCyc_GJWP_3990_MONOMER

15. (S)-Lactate:ferricytochrome-c 2-oxidoreductase, EC 1.1.2.3
   2 H(+) + pyruvate + 2 ferrocytochrome c <=> (S)-lactate + 2 ferricytochrome c  (intracellular)
   Genes: ECS88_4022 or ECS88_4540

16. enzyme N6-(dihydrolipoyl)lysine:NAD+ oxidoreductase, EC 1.8.1.4
   H(+) + NADH(2-) + Enzyme N6-(lipoyl)lysine <=> dihydrolipoylprotein + NAD(+)  (intracellular)
   Genes: ECS88_0125 or ECS88_4536 or ECS88_0751 or ECS88_0752 or ECS88_4534 or ECS88_4535 or ECS88_0123 or ECS88_0124

17. acetaldehyde:NAD+ oxidoreductase (CoA-acetylating), EC 1.2.1.10
   H(+) + NADH(2-) + acetyl-CoA(4-) <=> CoA + acetaldehyde + NAD(+)  (intracellular)
   Genes: ECS88_1308 or ECS88_2634 or MetaCyc_GJWP_1312_MONOMER

18. Acetaldehyde:NAD+ oxidoreductase, EC 1.17.1.4, 1.2.1.18, 1.2.1.19, 1.2.1.21, 1.2.1.22, 1.2.1.24, 1.2.1.28, 1.2.1.3, 1.2.1.31, 1.2.1.32, 1.2.1.36, 1.2.1.39, 1.2.1.41, 1.2.1.46, 1.2.1.47, 1.2.1.48, 1.2.1.5, 1.2.1.69, 1.2.1.8, 1.5.1.12
   H2O + acetaldehyde + NAD(+) <=> 2 H(+) + NADH(2-) + acetate  (intracellular)
   Genes: MetaCyc_GJWP_3990_MONOMER

19. ATP:acetate phosphotransferase, EC 2.7.2.1, 2.7.2.15
   acetyl phosphate(2-) + ADP <=> acetate + ATP  (intracellular)
   Genes: ECS88_2443 or MetaCyc_GJWP_1903_MONOMER or MetaCyc_GJWP_2434_MONOMER or MetaCyc_GJWP_3495_MONOMER or MetaCyc_GJWP_4642_MONOMER

20. pyruvate:ubiquinone oxidoreductase, EC 1.2.5.1
   H2O + pyruvate + Ubiquinone <=> CO(2) + acetate + Ubiquinol  (intracellular)
   Genes: ECS88_0892

21. ATP:acetate adenylyltransferase, EC 6.2.1.1
   H(+) + acetate + ATP <=> diphosphate(3-) + acetyl AMP  (intracellular)
   Genes: ECS88_4562

22. acetyl adenylate:CoA acetyltransferase, EC 6.2.1.1
   H(+) + AMP + acetyl-CoA(4-) <=> CoA + acetyl AMP  (intracellular)
   Genes: ECS88_4562

23. diphosphate:acetate phosphotransferase, EC 2.7.2.12
   acetyl phosphate(2-) + phosphate <=> diphosphate(3-) + acetate  (intracellular)
   Genes: ECS88_2443

24. Acetyl phosphate phosphohydrolase, EC 3.6.1.7
   H2O + acetyl phosphate(2-) <=> H(+) + acetate + phosphate  (intracellular)
   Genes: ECS88_0990

25. Acetate:CoA ligase (ADP-forming), EC 6.2.1.13
   CoA + acetate + ATP <=> acetyl-CoA(4-) + ADP + phosphate  (intracellular)
   Genes: ECS88_4562 or MetaCyc_GJWP_2751_MONOMER

26. acetyl-CoA:3-methyl-2-oxobutanoate C-acetyltransferase (thioester-hydrolysing, carboxymethyl-forming), EC 2.3.3.13, 4.1.3.12
   H2O + acetyl-CoA(4-) + 3-methyl-2-oxobutanoate <=> H(+) + CoA + (2S)-2-isopropylmalate(2-)  (intracellular)
   Genes: ECS88_0079 or MetaCyc_GJWP_81_MONOMER

27. acetyl-CoA:phosphate acetyltransferase, EC 2.3.1.8
   CoA + acetyl phosphate(2-) <=> acetyl-CoA(4-) + phosphate  (intracellular)
   Genes: ECS88_2444 or ECS88_2637 or MetaCyc_GJWP_2630_MONOMER or MetaCyc_GJWP_2435_MONOMER

28. Acetyl-CoA:formate C-acetyltransferase, EC 1.97.1.4, 2.3.1.54
   CoA + pyruvate <=> acetyl-CoA(4-) + formate  (intracellular)
   Genes: ECS88_0840 or ECS88_0931 or ECS88_3507 or ECS88_4406 or ECS88_4672 or ECS88_0123 or ECS88_0124 or ECS88_0125 or ECS88_4536 or MetaCyc_GJWP_4383_MONOMER or MetaCyc_GJWP_932_MONOMER or MetaCyc_GJWP_3494_MONOMER or MetaCyc_GJWP_4636_MONOMER

29. acetyl-CoA:glyoxylate C-acetyltransferase (thioester-hydrolysing, carboxymethyl-forming), EC 2.3.3.9, 4.1.3.2
   H2O + acetyl-CoA(4-) + glyoxylate <=> H(+) + CoA + (S)-malate  (intracellular)
   Genes: ECS88_3350 or ECS88_4479 or MetaCyc_GJWP_3337_MONOMER or MetaCyc_GJWP_4452_MONOMER

30. (S)-malate:NADP+ oxidoreductase, EC 1.1.1.299, 1.1.1.82
   H(+) + oxaloacetate + NADPH <=> NADP(+) + (S)-malate  (intracellular)
   Genes: ECS88_3612

31. Acetyl-CoA:carbon-dioxide ligase (ADP-forming), EC 6.4.1.2
   H(+) + malonyl-CoA(5-) + ADP + phosphate <=> acetyl-CoA(4-) + ATP + bicarbonate  (intracellular)
   Genes: ECS88_0196 or ECS88_2463 or ECS88_3631 or ECS88_3632

32. pyruvate:ferredoxin 2-oxidoreductase (CoA-acetylating), EC 1.2.7.-, 1.2.7.1
   H(+) + CO(2) + reduced ferredoxin + acetyl-CoA(4-) <=> CoA + oxidized ferredoxin + pyruvate  (intracellular)
   Genes: ECS88_0123 or ECS88_0124 or ECS88_0125 or ECS88_0840 or ECS88_0931 or ECS88_3507 or ECS88_4406 or ECS88_4536 or ECS88_4672 or ECS88_1493 or MetaCyc_GJWP_1497_MONOMER

33. ATP:pyruvate 2-O-phosphotransferase, EC 2.7.1.40
   pyruvate + ATP <=> H(+) + ADP + phosphoenolpyruvate  (intracellular)
   Genes: ECS88_1726 or ECS88_1911 or ECS88_2694 or ECS88_1753 or MetaCyc_GJWP_1723_MONOMER or MetaCyc_GJWP_1909_MONOMER

34. ATP:pyruvate,water phosphotransferase, EC 2.7.9.2
   H2O + pyruvate + ATP <=> 2 H(+) + AMP + phosphoenolpyruvate + phosphate  (intracellular)
   Genes: ECS88_1753 or ECS88_1726 or ECS88_1911 or MetaCyc_GJWP_1752_MONOMER

35. NTP:pyruvate O2-phosphotransferase, EC 2.7.1.40
   pyruvate + ribonucleoside triphosphate <=> ribonucleoside diphosphate + phosphoenolpyruvate  (intracellular)
   Genes: ECS88_1726 or ECS88_1911 or ECS88_1753

36. GTP:oxaloacetate carboxy-lyase (adding GTP;phosphoenolpyruvate-forming), EC 4.1.1.32
   H(+) + oxaloacetate + GTP <=> CO(2) + GDP(2-) + phosphoenolpyruvate  (intracellular)
   Genes: ECS88_3790 or ECS88_4411

37. ITP:oxaloacetate carboxy-lyase (adding ITP; phosphoenolpyruvate-forming), EC 4.1.1.32, 4.1.1.49
   H(+) + CO(2) + phosphoenolpyruvate + IDP <=> ITP(3-) + oxaloacetate  (intracellular)
   Genes: ECS88_3790 or ECS88_4411

38. pyruvaldehyde:NAD+ oxidoreductase, EC 1.2.1.22, 1.2.1.23, 1.2.1.8
   H2O + methylglyoxal + NAD(+) <=> 2 H(+) + NADH(2-) + pyruvate  (intracellular)
   Genes: ECS88_1511

39. (R)-Lactate:NAD+ oxidoreductase, EC 1.1.1.28
   H(+) + NADH(2-) + pyruvate <=> (R)-lactate + NAD(+)  (intracellular)
   Genes: ECS88_1496 or ECS88_2277 or MetaCyc_GJWP_1500_MONOMER or MetaCyc_GJWP_2272_MONOMER

40. (R)-S-Lactoylglutathione hydrolase, EC 3.1.2.6
   H(+) + (R)-lactate + glutathione <=> (R)-S-lactoylglutathionate(1-) + H2O  (intracellular)
   Genes: ECS88_0227 or MetaCyc_GJWP_224_MONOMER

41. (R)-S-Lactoylglutathione methylglyoxal-lyase (isomerizing), EC 4.4.1.5
   methylglyoxal + glutathione <=> (R)-S-lactoylglutathionate(1-)  (intracellular)
   Genes: ECS88_1700 or MetaCyc_GJWP_1698_MONOMER

42. (R)-Lactaldehyde:NAD+ oxidoreductase, EC 1.1.1.21, 1.1.1.78, 1.1.1.79
   H(+) + NADH(2-) + methylglyoxal <=> NAD(+) + (R)-lactaldehyde  (intracellular)
   Genes: ECS88_1044

43. Succinate:ubiquinone oxidoreductase, EC 1.3.5.1
   succinate(2-) + Ubiquinone <=> Ubiquinol + fumarate(2-)  (intracellular)
   Genes: ECS88_0747 or ECS88_0748 or ECS88_0749 or ECS88_0750 or ECS88_4739 or ECS88_4740 or ECS88_4741 or ECS88_4742

Genes: ECS88_0123, ECS88_0081, ECS88_0082, ECS88_4095, ECS88_4096, ECS88_4191, ECS88_4192, ECS88_0124, ECS88_0125, ECS88_4536, MetaCyc_GJWP_895_MONOMER, MetaCyc_GJWP_126_MONOMER, ECS88_4540, ECS88_4022, MetaCyc_GJWP_3602_MONOMER, ECS88_1726, ECS88_1911, ECS88_2694, ECS88_1753, MetaCyc_GJWP_1723_MONOMER, MetaCyc_GJWP_1909_MONOMER, ECS88_0751, ECS88_0752, ECS88_4534, ECS88_4535, ECS88_3790, ECS88_4411, MetaCyc_GJWP_3776_MONOMER, ECS88_1657, ECS88_1658, ECS88_4623, MetaCyc_GJWP_1657_MONOMER, MetaCyc_GJWP_1658_MONOMER, MetaCyc_GJWP_4592_MONOMER, ECS88_3612, ECS88_2373, ECS88_3141, ECS88_0079, MetaCyc_GJWP_81_MONOMER, ECS88_1308, ECS88_2634, MetaCyc_GJWP_1312_MONOMER, ECS88_2444, ECS88_2637, MetaCyc_GJWP_2630_MONOMER, MetaCyc_GJWP_2435_MONOMER, ECS88_2443, MetaCyc_GJWP_1903_MONOMER, MetaCyc_GJWP_2434_MONOMER, MetaCyc_GJWP_3495_MONOMER, MetaCyc_GJWP_4642_MONOMER, MetaCyc_GJWP_1752_MONOMER, ECS88_1511, ECS88_1700, MetaCyc_GJWP_1698_MONOMER, ECS88_1496, ECS88_2277, MetaCyc_GJWP_1500_MONOMER, MetaCyc_GJWP_2272_MONOMER, ECS88_0227, MetaCyc_GJWP_224_MONOMER, MetaCyc_GJWP_1514_MONOMER, MetaCyc_GJWP_3990_MONOMER, ECS88_1573, ECS88_2642, MetaCyc_GJWP_1526_MONOMER, MetaCyc_GJWP_2314_MONOMER, MetaCyc_GJWP_2439_MONOMER, MetaCyc_GJWP_3222_MONOMER, MetaCyc_GJWP_3416_MONOMER, MetaCyc_GJWP_4762_MONOMER, MetaCyc_GJWP_1575_MONOMER, ECS88_0840, ECS88_0931, ECS88_3507, ECS88_4406, ECS88_4672, MetaCyc_GJWP_4383_MONOMER, MetaCyc_GJWP_932_MONOMER, MetaCyc_GJWP_3494_MONOMER, MetaCyc_GJWP_4636_MONOMER, MetaCyc_GJWP_2635_MONOMER, ECS88_2358, ECS88_3350, ECS88_4479, MetaCyc_GJWP_3337_MONOMER, MetaCyc_GJWP_4452_MONOMER, ECS88_0892, ECS88_4562, ECS88_0196, ECS88_2463, ECS88_3631, ECS88_3632, ECS88_1044, ECS88_0990, ECS88_1493, MetaCyc_GJWP_1497_MONOMER, MetaCyc_GJWP_2751_MONOMER, ECS88_0747, ECS88_0748, ECS88_0749, ECS88_0750, ECS88_4739, ECS88_4740, ECS88_4741, ECS88_4742

Subsystem: Pyruvate metabolism